Cardiolipin Biosynthesis CL(i-12:0/i-12:0/i-21:0/i-12:0) (SMP0051338, PW052246)

Organism: Homo sapiens
Category: Disease

Summary
Cardiolipin (CL) is an important component of the inner mitochondrial membrane where it constitutes about 20% of the total lipid composition. It is essential for the optimal function of numerous enzymes that are involved in mitochondrial energy metabolism. (Wikipedia) Cardiolipin biosynthesis occurs mainly in the mitochondria, but there also exists an alternative synthesis route for CDP-diacylglycerol that takes place in the endoplasmic reticulum. This second route may supplement this pathway. All membrane-localized enzymes are coloured dark green in the image. First, dihydroxyacetone phosphate (or glycerone phosphate) from glycolysis is used by the cytosolic enzyme glycerol-3-phosphate dehydrogenase [NAD(+)] to synthesize sn-glycerol 3-phosphate. Second, the mitochondrial outer membrane enzyme glycerol-3-phosphate acyltransferase esterifies an acyl-group to the sn-1 position of sn-glycerol 3-phosphate to form 1-acyl-sn-glycerol 3-phosphate (lysophosphatidic acid or LPA). Third, the enzyme 1-acyl-sn-glycerol-3-phosphate acyltransferase converts LPA into phosphatidic acid (PA or 1,2-diacyl-sn-glycerol 3-phosphate) by esterifying an acyl-group to the sn-2 position of the glycerol backbone. PA is then transferred to the inner mitochondrial membrane to continue cardiolipin synthesis. Fourth, magnesium-dependent phosphatidate cytidylyltransferase catalyzes the conversion of PA into CDP-diacylglycerol. Fifth, CDP-diacylglycerol--glycerol-3-phosphate 3-phosphatidyltransferase synthesizes phosphatidylglycerophosphate (PGP). Sixth, phosphatidylglycerophosphatase and protein-tyrosine phosphatase dephosphorylates PGP to form phosphatidylglycerol (PG). Last, cardiolipin synthase catalyzes the synthesis of cardiolipin by transferring a phosphatidyl group from a second CDP-diacylglycerol to PG. It requires a divalent metal cation cofactor. Newly synthesized cardiolipins undergo remodeling, a process carried out by the enzyme tafazzin. A mutated tafazzin gene disrupts this post-synthetic remodeling and causes Barth syndrome (BTHS), an X-linked human disease (PMID: 16973164). BTHS patients seem to lack acyl specificity and consequently, many potential cardiolipin species can exist (PMID: 16226238).

Reactions
1. NADH + Dihydroxyacetone phosphate + Hydrogen Ion => NAD + Glycerol 3-phosphate; enzyme: Glycerol-3-phosphate dehydrogenase [NAD(+)], cytoplasmic (GPD1)
2. Isododecanoyl-CoA + Glycerol 3-phosphate => Coenzyme A + LPA(i-12:0/0:0); enzyme: Glycerol-3-phosphate acyltransferase 1, mitochondrial (GPAM)
3. LPA(i-12:0/0:0) + Isododecanoyl-CoA => Coenzyme A + PA(i-12:0/i-12:0); enzyme: 1-acyl-sn-glycerol-3-phosphate acyltransferase epsilon (AGPAT5)
4. PA(i-12:0/i-12:0) + Cytidine triphosphate => Pyrophosphate + CDP-DG(i-12:0/i-12:0); enzyme: Phosphatidate cytidylyltransferase 2 (CDS2); EC 2.7.7.41
5. CDP-DG(i-12:0/i-12:0) + Glycerol 3-phosphate => Cytidine monophosphate + PGP(i-12:0/i-12:0); enzyme: CDP-diacylglycerol--glycerol-3-phosphate 3-phosphatidyltransferase, mitochondrial (PGS1); EC 2.7.8.5
6. Water + PGP(i-12:0/i-12:0) => PG(i-12:0/i-12:0) + Phosphate; enzyme: Phosphatidylglycerophosphatase and protein-tyrosine phosphatase 1 (PTPMT1)
7. PG(i-12:0/i-12:0) + CDP-DG(i-21:0/i-12:0) => Cytidine monophosphate + CL(i-12:0/i-12:0/i-21:0/i-12:0); enzyme: Cardiolipin synthase (CRLS1)

Linked pathways
Glycolysis via Dihydroxyacetone phosphate

Proteins
Phosphatidate cytidylyltransferase 2 (CDS2, O95674); Cardiolipin synthase (CRLS1, Q9UJA2); CDP-diacylglycerol--glycerol-3-phosphate 3-phosphatidyltransferase, mitochondrial (PGS1, Q32NB8); Glycerol-3-phosphate acyltransferase 1, mitochondrial (GPAM, Q9HCL2); Glycerol-3-phosphate dehydrogenase [NAD(+)], cytoplasmic (GPD1, P21695); Phosphatidylglycerophosphatase and protein-tyrosine phosphatase 1 (PTPMT1, Q8WUK0); 1-acyl-sn-glycerol-3-phosphate acyltransferase epsilon (AGPAT5, Q9NUQ2)

Metabolites
CDP-DG(i-12:0/i-12:0); CDP-DG(i-21:0/i-12:0); CL(i-12:0/i-12:0/i-21:0/i-12:0); Coenzyme A; Cytidine monophosphate; Cytidine triphosphate; Dihydroxyacetone phosphate; Glycerol 3-phosphate; Hydrogen Ion; Isododecanoyl-CoA; LPA(i-12:0/0:0); NAD; NADH; PA(i-12:0/i-12:0); PG(i-12:0/i-12:0); PGP(i-12:0/i-12:0); Phosphate; Pyrophosphate; Water

References
PMID 16678169, PMID 21173190, PMID 22409430, PMID 18238778, PMID 16460752, PMID 24549054, PMID 7772607, PMID 14702039, PMID 17974005